Organism: Homo sapiens
Category: Metabolic

## Description
A triglyceride (TG, triacylglycerol, TAG, or triacylglyceride) is an ester derived from glycerol and three fatty acids. Triglycerides are the main constituents of body fat in humans and other animals, as well as vegetable fat. They are also present in the blood to enable the bidirectional transference of adipose fat and blood glucose from the liver, and are a major component of human skin oils. (Wikipedia) De novo biosynthesis of triglycerides is also known as the phosphatidic acid pathway, and it is mainly associated with the liver and adipose tissue. All membrane-localized enzymes are coloured dark green in the image. First, dihydroxyacetone phosphate (or glycerone phosphate) from glycolysis is used by the cytosolic enzyme glycerol-3-phosphate dehydrogenase [NAD(+)] to synthesize sn-glycerol 3-phosphate. Second, the mitochondrial outer membrane enzyme glycerol-3-phosphate acyltransferase esterifies an acyl-group to the sn-1 position of sn-glycerol 3-phosphate to form 1-acyl-sn-glycerol 3-phosphate (lysophosphatidic acid or LPA). The next three steps are localized to the endoplasmic reticulum membrane. The enzyme 1-acyl-sn-glycerol-3-phosphate acyltransferase converts LPA into phosphatidic acid (1,2-diacyl-sn-glycerol 3-phosphate) by esterifying an acyl-group to the sn-2 position of the glycerol backbone. Next, magnesium-dependent phosphatidate phosphatase catalyzes the conversion of phosphatidic acid into diacylglycerol. Last, the enzyme diacylglycerol O-acyltransferase synthesizes triacylglycerol from diacylglycerol and a fatty acyl-CoA.

## Proteins
1-acyl-sn-glycerol-3-phosphate acyltransferase alpha (AGPAT1, Q99943); Diacylglycerol O-acyltransferase 1 (DGAT1, O75907); Glycerol-3-phosphate acyltransferase 1, mitochondrial (GPAM, Q9HCL2); Glycerol-3-phosphate dehydrogenase [NAD(+)], cytoplasmic (GPD1, P21695); Phosphatidate phosphatase LPIN1 (LPIN1, Q14693)

## Metabolites
Coenzyme A; DG(18:1(9Z)/20:0/0:0); Dihydroxyacetone phosphate; Eicosanoyl-CoA; Glycerol 3-phosphate; Gondoyl-CoA; Hydrogen Ion; LPA(18:1(9Z)/0:0); NAD; NADH; Oleoyl-CoA; PA(18:1(9Z)/20:0); Phosphate; TG(18:1(9Z)/20:0/20:1(11Z))[iso6]; Water

## Steps
1. NADH + Dihydroxyacetone phosphate + Hydrogen Ion => NAD + Glycerol 3-phosphate; catalyst: Glycerol-3-phosphate dehydrogenase [NAD(+)], cytoplasmic (GPD1)
2. Oleoyl-CoA + Glycerol 3-phosphate => Coenzyme A + LPA(18:1(9Z)/0:0); catalyst: Glycerol-3-phosphate acyltransferase 1, mitochondrial (GPAM)
3. Eicosanoyl-CoA + LPA(18:1(9Z)/0:0) => Coenzyme A + PA(18:1(9Z)/20:0); catalyst: 1-acyl-sn-glycerol-3-phosphate acyltransferase alpha (AGPAT1)
4. Water + PA(18:1(9Z)/20:0) => DG(18:1(9Z)/20:0/0:0) + Phosphate; catalyst: Phosphatidate phosphatase LPIN1 (LPIN1)
5. DG(18:1(9Z)/20:0/0:0) + Gondoyl-CoA => Coenzyme A + TG(18:1(9Z)/20:0/20:1(11Z))[iso6]; catalyst: Diacylglycerol O-acyltransferase 1 (DGAT1)

## Linked pathways
Glycolysis via Dihydroxyacetone phosphate

## References
PMID 18238778, PMID 21873652, PMID 16214399, PMID 8944226, PMID 24549054, PMID 7772607, PMID 14702039, PMID 17974005

Pathway: De Novo Triacylglycerol Biosynthesis TG(18:1(9Z)/20:0/20:1(11Z)) (SMP0015995, PW016870)